# De Novo Triacylglycerol Biosynthesis TG(20:3(5Z,8Z,11Z)/20:5(5Z,8Z,11Z,14Z,17Z)/20:4(5Z,8Z,11Z,14Z)) (PW173863)

Organism: Rattus norvegicus
Category: Metabolic
Propagated by homology from PW024234

## Description
A triglyceride (TG, triacylglycerol, TAG, or triacylglyceride) is an ester derived from glycerol and three fatty acids. Triglycerides are the main constituents of body fat in humans and other animals, as well as vegetable fat. They are also present in the blood to enable the bidirectional transference of adipose fat and blood glucose from the liver, and are a major component of human skin oils. (Wikipedia) De novo biosynthesis of triglycerides is also known as the phosphatidic acid pathway, and it is mainly associated with the liver and adipose tissue. All membrane-localized enzymes are coloured dark green in the image. First, dihydroxyacetone phosphate (or glycerone phosphate) from glycolysis is used by the cytosolic enzyme glycerol-3-phosphate dehydrogenase [NAD(+)] to synthesize sn-glycerol 3-phosphate. Second, the mitochondrial outer membrane enzyme glycerol-3-phosphate acyltransferase esterifies an acyl-group to the sn-1 position of sn-glycerol 3-phosphate to form 1-acyl-sn-glycerol 3-phosphate (lysophosphatidic acid or LPA). The next three steps are localized to the endoplasmic reticulum membrane. The enzyme 1-acyl-sn-glycerol-3-phosphate acyltransferase converts LPA into phosphatidic acid (1,2-diacyl-sn-glycerol 3-phosphate) by esterifying an acyl-group to the sn-2 position of the glycerol backbone. Next, magnesium-dependent phosphatidate phosphatase catalyzes the conversion of phosphatidic acid into diacylglycerol. Last, the enzyme diacylglycerol O-acyltransferase synthesizes triacylglycerol from diacylglycerol and a fatty acyl-CoA.

## Reactions among these elements
1. Dihydroxyacetone phosphate + NADH => Glycerol 3-phosphate + NAD; enzyme: Glycerol-3-phosphate dehydrogenase [NAD(+)], cytoplasmic
2. Meadoyl-CoA + Glycerol 3-phosphate => Coenzyme A + LysoPA(20:3(5Z,8Z,11Z)/0:0); enzyme: Glycerol-3-phosphate acyltransferase (Gpat2)
3. LysoPA(20:3(5Z,8Z,11Z)/0:0) + Eicosapentaenoyl-CoA => Coenzyme A + PA(20:3(5Z,8Z,11Z)/20:5(5Z,8Z,11Z,14Z,17Z)); enzyme: 1-Acyl-sn-glycerol-3-phosphate acyltransferase
4. PA(20:3(5Z,8Z,11Z)/20:5(5Z,8Z,11Z,14Z,17Z)) + Water => DG(20:3(5Z,8Z,11Z)/20:5(5Z,8Z,11Z,14Z,17Z)/0:0) + Phosphate; enzyme: Phosphatidate phosphatase
5. DG(20:3(5Z,8Z,11Z)/20:5(5Z,8Z,11Z,14Z,17Z)/0:0) + Arachidonyl-CoA => TG(20:3(5Z,8Z,11Z)/20:5(5Z,8Z,11Z,14Z,17Z)/20:4(5Z,8Z,11Z,14Z)) + Coenzyme A; enzyme: Diacylglycerol O-acyltransferase

## Proteins
Glycerol-3-phosphate dehydrogenase [NAD(+)], cytoplasmic (Gpd1, Q5I0F4)

## Metabolites
Arachidonyl-CoA; Coenzyme A; DG(20:3(5Z,8Z,11Z)/20:5(5Z,8Z,11Z,14Z,17Z)/0:0); Dihydroxyacetone phosphate; Eicosapentaenoyl-CoA; Glycerol 3-phosphate; Hydrogen Ion; LysoPA(20:3(5Z,8Z,11Z)/0:0); Meadoyl-CoA; NAD; NADH; PA(20:3(5Z,8Z,11Z)/20:5(5Z,8Z,11Z,14Z,17Z)); Phosphate; TG(20:3(5Z,8Z,11Z)/20:5(5Z,8Z,11Z,14Z,17Z)/20:4(5Z,8Z,11Z,14Z)); Water